One subsystem of Azotobacter vinelandii CA (jmcamza/biotech-strains-gems), a genome-scale metabolic model of Azotobacter vinelandii CA: 3 reactions and 2 genes.
The model file names no subsystems; reactions are grouped by the subsystem or pathway that their identifiers have in BiGG, VMH, KEGG or MetaCyc, so a group may be only a fragment of its pathway.

1. Fatty acid  CoA ligase  hexadecanoate, EC 6.2.1.3
   ATP + CoA + Hexadecanoate (n-C16:0) → AMP + Palmitoyl-CoA (n-C16:0CoA) + Diphosphate  (cytosol)
   Genes: ACZ5DL_RS15490 [WP_012700360_1] or ACZ5DL_RS13230 [WP_012700815_1]

2. Fatty acid  CoA ligase  hexadecenoate
   ATP + CoA + Hexadecenoate (n-C16:1) → AMP + Hexadecenoyl-CoA (n-C16:1CoA) + Diphosphate  (cytosol)
   Genes: ACZ5DL_RS15490 [WP_012700360_1] or ACZ5DL_RS13230 [WP_012700815_1]

3. Fatty acid  CoA ligase  octadecenoate
   ATP + CoA + Octadecenoate (n-C18:1) → AMP + Octadecenoyl-CoA (n-C18:1CoA) + Diphosphate  (cytosol)
   Genes: ACZ5DL_RS15490 [WP_012700360_1] or ACZ5DL_RS13230 [WP_012700815_1]

Genes: ACZ5DL_RS15490, ACZ5DL_RS13230

Subsystem: Fatty acid activation